EMBL GEMs Pseudoxanthomonas suwonensis J47, a genome-scale metabolic model of Pseudoxanthomonas suwonensis J47: subsystems with one or two reactions
The model file names no subsystems; reactions are grouped by the subsystem or pathway that their identifiers have in BiGG, VMH, KEGG or MetaCyc, so a group may be only a fragment of its pathway.

- ATP + 2 H+ + 2-Dehydro-D-gluconate => ADP + 6-Phospho-2-dehydro-D-gluconate in the cytosol. Dehydrogluconokinase (EC 2.7.1.13), no gene assigned.
- NADPH + 6-Phospho-2-dehydro-D-gluconate <=> 6-Phospho-D-gluconate + 2 H+ + NADP+ in the cytosol. Phosphogluconate 2 dehydrogenase (EC 1.1.1.43), encoded by WP_028919607.1.
Subsystem: Glycolysis

- CoA + 3-Oxoadipyl-CoA => Acetyl-CoA + Succinyl-CoA in the cytosol. 3-oxoadipyl-CoA thiolase (EC 2.3.1.174), encoded by WP_028919385.1.
Subsystem: Benzoate degradation

- ATP + CoA + Propionate (n-C3:0) => AMP + Propanoyl-CoA + Diphosphate in the cytosol. Acetyl-CoA synthase (propionate) (EC 6.2.1.17), encoded by WP_051414289.1.
- CoA + NAD+ + (S)-Methylmalonate semialdehyde => CO2 + NADH + Propanoyl-CoA in the cytosol. (S)-Methylmalonate semialdehyde:NAD+ oxidoreductase (CoA-propanoylating) (EC 1.2.1.27), encoded by WP_037060994.1.
Subsystem: Propanoate metabolism

- AMP + Inorganic triphosphate <=> ADP + Diphosphate in the cytosol. Adenylate kinase (Inorganic triphosphate) (EC 2.7.4.3), encoded by WP_028918686.1.
- CMP + H+ + H2O => Ammonium + UMP in the cytosol. CMP deaminase (EC 3.5.4.12), encoded by WP_028928089.1.
Subsystem: Nucleotide Metabolism

- DAMP + DATP <=> 2 DADP in the cytosol. Adenylate kinase (d form), encoded by WP_028918686.1.
- ATP + H+ + Sulfate => Adenosine 5'-phosphosulfate + Diphosphate in the cytosol. Sulfate adenylyltransferase (EC 2.7.7.4), encoded by WP_028920085.1 and WP_051414411.1.
Subsystem: Nucleotides

- Adenosine + GTP => AMP + GDP + H+ in the cytosol. Adenosine kinase, encoded by WP_028920122.1.
- Adenosine + DGTP => AMP + DGDP + H+ in the cytosol. Adenosine kinase, encoded by WP_028920122.1.
Subsystem: Purine synthesis

- 5-amino-1-(5-phospho-D-ribosyl)imidazole + 2 H+ => 4-Amino-5-hydroxymethyl-2-methylpyrimidine + Glycolaldehyde + Phosphate in the cytosol. 4 amino 5 hydroxymethyl 2 methylpyrimidine synthetase, no gene assigned.
Subsystem: Thiamine metabolism

- 5-amino-1-(5-phospho-D-ribosyl)imidazole + CO2 <=> 5-amino-1-(5-phospho-D-ribosyl)imidazole-4-carboxylate + H+ in the cytosol. Phosphoribosylaminoimidazole carboxylase (EC 4.1.1.21), encoded by WP_028919730.1 and WP_028919731.1.
Subsystem: IMP Biosynthesis

- NAD+ + Dihydrolipoamide => H+ + NADH + Lipoamide in the cytosol. Pyruvate dehydrogenase (dihydrolipoamide dehydrogenase) reversible (EC 1.8.1.4), encoded by WP_028918902.1.
- 2-Oxoglutarate + H+ + Lipoamide <=> CO2 + S Succinyldihydrolipoamide in the cytosol. Oxoglutarate dehydrogenase (lipoamide) (EC 1.2.4.2), encoded by WP_028918900.1.
Subsystem: TCA cycle

- D-Glyceraldehyde + H+ + NADPH => Glycerol + NADP+ in the cytosol. Alcohol dehydrogenase  glycerol  NADP (EC 1.1.1.72), encoded by WP_028928230.1.
Subsystem: Glycerolipid metabolism

- Betaine aldehyde + H2O + NADP+ => Glycine betaine + 2 H+ + NADPH in the cytosol. Betaine-aldehyde dehydrogenase (EC 1.2.1.8), no gene assigned.
- H2O + Choline sulfate => Choline + H+ + Sulfate in the cytosol. CHOLINE-SULFATASE-RXN (EC 3.1.6.6), encoded by WP_081720976.1.
Subsystem: Alternate Carbon and Nitrogen source, Amines and Polyamines Metabolism

- Choline + NAD+ => Betaine aldehyde + H+ + NADH in the cytosol. Choline dehydrogenase (EC 1.1.1.1), encoded by WP_051414249.1.
- H+ + Ammonium hydroxide <=> H2O + Ammonium in the cytosol. NH4OH dissociation, no gene assigned.
Subsystem: Other Amino Acid Metabolism

- Hydrogen sulfide + L-Serine => L-Cysteine + H2O in the cytosol. L-cysteine (EC 4.2.1.22), encoded by WP_028919445.1.
Subsystem: Glycine, serine and threonine metabolism

- 4 H+ [cytosol] + 0.5 O2 [cytosol] + Menaquinol 7 [cytosol] => H2O [cytosol] + 4 H+ [extracellular space] + Menaquinone 7 [cytosol]. Menauinol oxidase  72 protons, no gene assigned.
- H+ + NADH + Menaquinone 7 => NAD+ + Menaquinol 7 in the cytosol. NADH dehydrogenase  Menaquinone 7  no proton, encoded by WP_028919275.1.
Subsystem: Membrane bioenergetics

- DCMP + H+ + H2O <=> DUMP + Ammonium in the cytosol. DCMP deaminase (EC 3.5.4.12), encoded by WP_028928089.1.
- CTP + H+ + H2O => Ammonium + UTP in the cytosol. DCTP deaminase (EC 3.5.4.13), encoded by WP_024869618.1.
Subsystem: Pyrimidine metabolism

- 2,3-Dihydrodipicolinate + H+ + NADH <=> NAD+ + 2,3,4,5-Tetrahydrodipicolinate in the cytosol. Dihydrodipicolinate reductase (NADH) reversible (EC 1.3.1.26), encoded by WP_081721037.1.
Subsystem: Lysine biosynthesis

- Dihydroneopterin => Glycolaldehyde + 2 Amino 4 hydroxy 6 hydroxymethyl 7 8 dihydropteridine in the cytosol. Dihydroneopterin aldolase, no gene assigned.
- 4-Aminobenzoate + 2 Amino 4 hydroxy 6 hydroxymethyl 7 8 dihydropteridine => Dihydropteroate + H2O in the cytosol. Dihydropteroate synthase, encoded by WP_028920698.1.
Subsystem: Folate biosynthesis

- GTP + 3 H2O => Formate + 2 H+ + Diphosphate + 2 5 Diamino 6 hydroxy 4 5 phosphoribosylamino pyrimidine in the cytosol. GTP cyclohydrolase II, encoded by WP_028919863.1.
- H+ + H2O + 2 5 Diamino 6 hydroxy 4 5 phosphoribosylamino pyrimidine => 5-Amino-6-(5'-phosphoribosylamino)uracil + Ammonium in the cytosol. Diaminohydroxyphosphoribosylaminopyrimidine deaminase, encoded by WP_028919861.1.
Subsystem: Riboflavin metabolism

- 124 H2O + Celluose (n=500 repeating units, beta-1,4 glc) => 125 Cellulose (n=4 repeating units) in the extracellular space. Endoglucanase (beta-1,4 glc) (extracellular), encoded by WP_037060057.1.
Subsystem: Cellulose Metabolism

- H+ + NADP+ + 2 Reduced ferredoxin <=> NADPH + 2 Oxidized ferredoxin in the cytosol. Ferredoxin---NADP+ reductase (EC 1.18.1.2), no gene assigned.
Subsystem: Photosynthesis

- Alpha-D-Galactose 1-phosphate + H+ + UTP <=> Diphosphate + UDPgalactose in the cytosol. Galactose 1 phosphate uridylyltransferase (EC 2.7.7.64), no gene assigned.
Subsystem: Galactose metabolism

- Glycolate + O2 => Glyoxylate + Hydrogen peroxide in the cytosol. Glycolate oxidase (EC 1.1.3.15), no gene assigned.
- Glyoxylate + L-Serine <=> Glycine + Hydroxypyruvate in the cytosol. Serine-glyoxilate aminotransferase (EC 2.6.1.45), no gene assigned.
Subsystem: Glyoxylate and dicarboxylate metabolism

- 2 Reduced glutathione + Hydrogen peroxide => Oxidized glutathione + 2 H2O in the cytosol. Glutathione peridoxase (EC 1.11.1.9), encoded by WP_028918893.1 or WP_028919489.1.
Subsystem: Glutathione metabolism

- CO2 + H2O <=> H+ + Bicarbonate in the cytosol. HCO3 equilibration reaction (EC 4.2.1.1), encoded by WP_028918819.1 (can also be spontaneous).
Subsystem: Butanoate metabolism

- Hydroxymethylglutaryl CoA => Acetoacetate + Acetyl-CoA in the cytosol. Hydroxymethylglutaryl-CoA lyase (EC 4.1.3.4), encoded by WP_028928267.1.
Subsystem: Terpenoid backbone biosynthesis

- Isocitrate + NAD+ <=> 2-Oxoglutarate + CO2 + NADH in the cytosol. Isocitrate dehydrogenase (NAD) (EC 1.1.1.41), encoded by WP_028919668.1.
Subsystem: Citrate cycle (TCA cycle)

- Myo-Inositol + NAD+ => H+ + NADH + 2-Inosose in the cytosol. Inositol 2-dehydrogenase (EC 1.1.1.18), encoded by WP_028919144.1.
- Acetoacetate + Succinyl-CoA => Acetoacetyl-CoA + Succinate in the cytosol. 3-oxoacid CoA-transferase (Succinyl-CoA: acetoacetate) (EC 2.8.3.5), encoded by WP_028919821.1 or (WP_028919820.1 and WP_028919821.1).
Subsystem: Central Metabolism

- Potassium [cytosol] + H+ [extracellular space] => H+ [cytosol] + Potassium [extracellular space]. Potassium transport out via proton antiport, encoded by WP_024868706.1 or WP_028919405.1 or WP_028919407.1 or WP_028928143.1 or WP_081720952.1.
Subsystem: Channel-type facilitator

- GTP + H+ + D-Mannose 1-phosphate => GDP-D-mannose + Diphosphate in the cytosol. Mannose 1 phosphate guanylyltransferase (EC 2.7.7.13), encoded by WP_028919452.1.
- NAD+ + D-Sorbitol => D-Fructose + H+ + NADH in the cytosol. D sorbitol dehydrogenase  D fructose producing (EC 1.1.1.15), no gene assigned.
Subsystem: Fructose and mannose metabolism

- 2-C-methyl-D-erythritol 2,4-cyclodiphosphate + H+ => 1-hydroxy-2-methyl-2-(E)-butenyl 4-diphosphate + H2O in the cytosol. 2C-methyl-D-erythritol 2,4 cyclodiphosphate dehydratase, encoded by WP_028919507.1.
Subsystem: Polyprenyl Metabolism

- CoA + NAD+ + Propanal <=> H+ + NADH + Propanoyl-CoA in the cytosol. Methylmalonate-semialdehyde dehydrogenase (propanol) (EC 1.2.1.87), encoded by WP_037060994.1.
Subsystem: 1 2 Propanediol Catabolism

- CoA + Malonate semialdehyde + NAD+ => Acetyl-CoA + CO2 + NADH in the cytosol. Methylmalonate-semialdehyde dehydrogenase (malonic semialdehyde) (EC 1.2.1.27), encoded by WP_037060994.1.
Subsystem: Inositol Metabolism

- H+ + Ammonia <=> Ammonium in the cytosol. Ammomnium proton dissociation, spontaneous (no gene).
Subsystem: Other

- ATP + H2O => ADP + H+ + Phosphate in the cytosol. Nucleoside-triphosphatase (ATP) (EC 3.6.4.9), encoded by WP_028919309.1 or WP_028920249.1 or WP_028920696.1.
- ATP + H2O => ADP + H+ + Phosphate in the cytosol. ATP maintenance requirement (EC 3.6.1.15, 3.6.1.3, 3.6.1.5), spontaneous (no gene).
Subsystem: Biomass and maintenance functions

- Phenylacetic acid [extracellular space] <=> Phenylacetic acid [periplasm]. Phenylacetic acid transport via outer membrane porin, encoded by WP_028920328.1.
Subsystem: Aromatic Acid Breakdown

- H+ + Pyruvate + Lipoamide => CO2 + S-Acetyldihydrolipoamide in the cytosol. Pyruvate dehydrogenase (lipoamide) (EC 1.2.4.1), encoded by WP_037060537.1.
- CoA + S-Acetyldihydrolipoamide <=> Acetyl-CoA + Dihydrolipoamide in the cytosol. Pyruvate dehydrogenase (dihydrolipoamide) reversible (EC 2.3.1.12), encoded by WP_028920144.1.
Subsystem: Gluconeogenesis

- H2O + Phosphatidyl 1D myo inositol => 1,2-Diacyl-sn-glycerol (dihexadecanoyl, n-C16:0) + H+ + 1D-myo-Inositol 1-phosphate in the cytosol. PLCD, no gene assigned.
Subsystem: Fatty Acid Metabolism

- ATP + Diphosphate => ADP + Inorganic triphosphate in the cytosol. Polyphosphate kinase, encoded by WP_028919671.1.
Subsystem: Respiration

- O2 + Pyridoxine => Hydrogen peroxide + Pyridoxal in the cytosol. Pyridoxine oxidase (EC 1.4.3.5), encoded by WP_028919088.1 or WP_028919588.1.
Subsystem: Vitamin B6 metabolism

- H2O + Raffinose => D-Fructose + Melibiose in the periplasm. Raffinose hydrolase (EC 3.2.1.26), no gene assigned.
Subsystem: Alternate Carbon source

- H+ [extracellular space] + D-Sorbitol [extracellular space] => H+ [cytosol] + D-Sorbitol [cytosol]. D sorbitol transport in via proton symport, encoded by WP_051414548.1.
Subsystem: Secondary transporters

- ATP [cytosol] + H2O [cytosol] + Succinate [extracellular space] => ADP [cytosol] + H+ [cytosol] + Phosphate [cytosol] + Succinate [cytosol]. Succinate transport via ABC system, encoded by WP_028919347.1.
Subsystem: SUCC transport

- ATP [cytosol] + H2O [cytosol] + Sucrose [extracellular space] => ADP [cytosol] + H+ [cytosol] + Phosphate [cytosol] + Sucrose [cytosol]. Sucrose transport in via ABC transport, no gene assigned.
Subsystem: SUC transport

- 4 H+ + 3 NADPH + Sulfite => 3 H2O + Hydrogen sulfide + 3 NADP+ in the cytosol. Sulfite reductase  NADPH2 (EC 1.8.1.2), encoded by WP_028920083.1.
Subsystem: Phosphate and sulfur

- 2 Reduced glutathione + Thiosulfate <=> Oxidized glutathione + Hydrogen sulfide + Sulfite in the cytosol. Thiosulfate Reductase (EC 2.8.1.3), no gene assigned.
- 5 H+ + 3 NADPH + Sulfite => 3 H2O + Hydrogen sulfide + 3 NADP+ in the cytosol. Sulfite reductase (NADPH2) (EC 1.8.1.2), encoded by WP_028920083.1 and WP_028920084.1.
Subsystem: Sulfur metabolism

- Hydrogen peroxide + Reduced thioredoxin => 2 H2O + Oxidized thioredoxin in the cytosol. Hydrogen peroxide reductase (thioredoxin) (EC 1.11.1.16), encoded by WP_028918893.1 or (WP_024868518.1 and WP_028918555.1) or (WP_028918555.1 and WP_028920789.1).
Subsystem: Cofactor and Prosthetic Group Metabolism

- 2-Oxoglutarate + L-Tryptophan <=> L-Glutamate + Indolepyruvate in the cytosol. Tryptophan transaminase (EC 2.6.1.27), encoded by WP_024869441.1 or WP_028920254.1.
Subsystem: Tryptophan metabolism

- 2 H+ + H2O + Urea => CO2 + 2 Ammonium in the cytosol. Urease (EC 3.5.1.5), no gene assigned.
Subsystem: UREA CYCLE